nicotine degradation III (VPP pathway) in an organism or community that the file does not name
Subsystem of BPE_RA8 (Devlin-Moyer/macaw), a genome-scale metabolic model of an organism or community that the file does not name. It holds 4 reactions and 8 genes.

1. 2,5-dihydroxypyridine dioxygenase (1.13.11.9-RXN), EC 1.13.11.9
   2,5-dihydroxypyridine + oxygen => N-formylmaleamate + H+  (system)
   Genes: BP0581 or BP1957

2. nicotine dehydrogenase (NICOTINE-DEHYDROGENASE-RXN), EC 1.5.99.4
   an oxidized electron carrier + (S)-nicotine + H2O => (S)-6-hydroxynicotine + A(H2)  (system)
   Genes: BP0591 or BP0685

3. maleamate amidohydrolase (RXN-646), EC 3.5.1.107
   maleamate + H2O => ammonium + maleate  (system)
   Genes: BP0582 or BP1958

4. maleate isomerase;maleate cis-trans isomerase (MALEATE-ISOMERASE-RXN), EC 5.2.1.1
   maleate <=> fumarate  (system)
   Genes: BP0579 or BP1955

Genes: BP0581, BP1957, BP0579, BP1955, BP0591, BP0685, BP0582, BP1958